AGORA2 Pseudomonas putida W619: genome-scale metabolic model of Pseudomonas putida W619 (version 2.01)
AGORA2 reconstructs the metabolism of human-associated microbes: drafts from KBase/ModelSEED refined with the DEMETER pipeline (Heinken et al. 2023, PMID 36658342).

The model has 1786 reactions, 1516 metabolites and 1041 genes. Metabolites by compartment: cytoplasm 1176, extracellular 170, periplasm 170.
Reactions are grouped by the subsystem they have in other AGORA2 strains.

Subsystems (reactions, genes):
- Transport, periplasmatic: 376, 0
- Exchange/demand reaction: 186, 106
- Glycerophospholipid metabolism: 182, 27
- Fatty acid synthesis: 121, 29
- Nucleotide interconversion: 60, 37
- Valine, leucine, and isoleucine metabolism: 48, 45
- Cell wall biosynthesis: 36, 24
- Arginine and proline metabolism: 34, 46
- Vitamin B12 metabolism: 33, 29
- Lipopolysaccharide biosynthesis: 30, 19
- Glycolysis/gluconeogenesis: 28, 43
- Citric acid cycle: 25, 28
- Methionine and cysteine metabolism: 24, 33
- Pentose phosphate pathway: 24, 25
- Phenylalanine metabolism: 23, 33
- Folate metabolism: 23, 23
- Respiration: 23, 19
- Glycine, serine, alanine, and threonine metabolism: 22, 38
- Ubiquinone and other terpenoid-quinone biosynthesis: 21, 9
- Glyoxylate and dicarboxylate metabolism: 21, 38
- Lysine metabolism: 19, 14
- Histidine metabolism: 19, 28
- Pyruvate metabolism: 18, 28
- Peptide metabolism: 18, 4
- NAD metabolism: 17, 18
- Pyrimidine catabolism: 16, 11
- Biotin metabolism: 15, 9
- Vitamin B2 metabolism: 14, 15
- Terpenoid backbone biosynthesis: 14, 8
- Vitamin B6 metabolism: 13, 17
- Drug metabolism: 13, 7
- Thiamine metabolism: 13, 16
- Purine catabolism: 12, 13
- Tryptophan metabolism: 12, 22
- CoA synthesis: 12, 11
- Purine synthesis: 12, 12
- Benzoate degradation: 11, 17
- Starch and sucrose metabolism: 11, 7
- Butanoate metabolism: 10, 17
- Glutamate metabolism: 10, 15
- Aminosugar metabolism: 10, 14
- Alanine and aspartate metabolism: 10, 20
- Fatty acid oxidation: 9, 14
- Sulfur metabolism: 9, 15
- Pyrimidine synthesis: 9, 18
- Heme synthesis: 9, 9
- Glutathione metabolism: 8, 11
- Propanoate metabolism: 8, 20
- Fructose and mannose metabolism: 8, 13
- Nitrogen metabolism: 8, 4
- Tyrosine metabolism: 7, 11
- Urea cycle: 7, 10
- Pentose and glucuronate interconversions: 5, 8
- Beta-alanine metabolism: 5, 12
- Ascorbate and aldarate metabolism: 5, 4
- Unassigned: 5, 7
- Nucleotide salvage pathway: 4, 4
- Tetrahydrobiopterin metabolism: 4, 5
- Cholesterol metabolism: 3, 2
- Naphthalene degradation: 3, 1
- Others: 3, 7
- Inositol phosphate metabolism: 3, 1
- ROS detoxification: 3, 12
- Polycyclic aromatic hydrocarbon degradation: 2, 1
- Transport, extracellular: 2, 1
- Nucleotide sugar metabolism: 2, 2
- Galactose metabolism: 2, 6
- tRNA Charging: 2, 2
- Selenoamino acid metabolism: 2, 2
- Reactions with no subsystem: 2, 1
- Carbon fixation pathways in prokaryotes: 1, 4
- Phosphonate and phosphinate metabolism: 1, 1
- Aminobenzoate degradation: 1, 3
- Miscellaneous: 1, 2
- Biosynthesis of siderophore group nonribosomal peptides: 1, 3
- Aminophosphonate metabolism: 1, 1
- Oxidative phosphorylation: 1, 1
- Lipoate metabolism: 1, 1